Haemophilus_influenzae_Rd_KW20_SEED_model (yw595/SEED): genome-scale metabolic model of Haemophilus influenzae Rd KW20
File Seed71421.1.xml in the GitHub repository yw595/SEED.

The model has 1084 reactions, 1095 metabolites and 594 genes. Metabolites by compartment: cytosol 898, extracellular 197.

Subsystems (reactions, genes):
- Reactions with no subsystem: 563, 224
- Exchange and demand reactions: 99, 0
- Fatty Acid Biosynthesis FASII: 32, 12
- pyrimidine conversions: 31, 18
- Purine conversions: 22, 12
- Folate Biosynthesis: 18, 12
- Methionine Biosynthesis: 16, 12
- KDO2-Lipid A biosynthesis: 14, 13
- Branched-Chain Amino Acid Biosynthesis: 13, 9
- De Novo Purine Biosynthesis: 11, 11
- Histidine Biosynthesis: 9, 8
- Tryptophan synthesis: 9, 7
- Mevalonate Branch of Isoprenoid Biosynthesis: 9, 7
- n-Phenylalkanoic acid degradation: 8, 3
- Pyridoxin (Vitamin B6) Biosynthesis: 8, 6
- Riboflavin, FMN and FAD metabolism: 8, 6
- TCA Cycle: 8, 9
- Menaquinone and Phylloquinone Biosynthesis: 8, 8
- Formaldehyde assimilation: Ribulose monophosphate pathway: 8, 7
- Common Pathway For Synthesis of Aromatic Compounds (DAHP synthase to chorismate): 7, 10
- Glycerol and Glycerol-3-phosphate Uptake and Utilization: 7, 7
- Coenzyme A Biosynthesis: 7, 5
- Sialic Acid Metabolism: 6, 6
- Pterin biosynthesis: 6, 2
- Thiamin biosynthesis: 6, 5
- Lysine Biosynthesis DAP Pathway: 6, 6
- Pentose phosphate pathway: 5, 4
- Glycolysis and Gluconeogenesis: 5, 6
- NAD and NADP cofactor biosynthesis global: 5, 5
- Glutamine, Glutamate, Aspartate and Asparagine Biosynthesis: 5, 5
- Proline Synthesis: 5, 4
- LOS core oligosaccharide biosynthesis: 5, 5
- Phenylalanine and Tyrosine Branches from Chorismate: 5, 3
- MLST: 5, 4
- Deoxyribose and Deoxynucleoside Catabolism: 4, 3
- Threonine and Homoserine Biosynthesis: 4, 4
- Biotin biosynthesis: 4, 5
- Arginine Biosynthesis: 3, 3
- Pyruvate metabolism II: acetyl-CoA, acetogenesis from pyruvate: 3, 4
- L-fucose utilization: 3, 3
- Lactose and Galactose Uptake and Utilization: 3, 3
- D-Galacturonate Utilization: 3, 3
- Isoprenoid Biosynthesis: 3, 2
- Serine Biosynthesis: 3, 3
- Pyruvate metabolism I: anaplerotic reactions, PEP: 3, 3
- Methylglyoxal Metabolism: 3, 3
- L-ascorbate utilization (and related gene clusters): 3, 2
- Macromolecule biosynthesis: 3, 101
- Inositol catabolism: 2, 1
- Fermentations: Mixed acid: 2, 2
- Alanine biosynthesis: 2, 2
- Isoleucine degradation: 2, 2
- Sucrose Metabolism: 2, 2
- Polyamine Metabolism: 2, 2
- D-ribose utilization: 2, 2
- Carotenoids: 2, 2
- One-carbon metabolism by tetrahydropterines: 2, 2
- Threonine anaerobic catabolism gene cluster: 2, 2
- Respiratory dehydrogenases 1: 2, 2
- Ribitol, Xylitol, Arabitol, Mannitol and Sorbitol utilization: 1, 1
- Pyruvate Alanine Serine Interconversions: 1, 1
- Methicillin resistance in Staphylococci: 1, 1
- Xylose utilization: 1, 1
- Fermentations: Lactate: 1, 1
- Lysine degradation: 1, 1
- CMP-N-acetylneuraminate Biosynthesis: 1, 1
- D-Tagatose and Galactitol Utilization: 1, 2
- Fructose utilization: 1, 1
- N-linked Glycosylation in Bacteria: 1, 1
- Acetyl-CoA fermentation to Butyrate: 1, 2
- Di-Inositol-Phosphate biosynthesis: 1, 1
- Leucine Degradation and HMG-CoA Metabolism: 1, 1
- Phenylalanine synthesis: 1, 1
- Protection from Reactive Oxygen Species: 1, 1
- Glycerolipid and Glycerophospholipid Metabolism in Bacteria: 1, 1
- Butanol Biosynthesis: 1, 2
- Glycine cleavage system: 1, 1
- Ubiquinone Biosynthesis: 1, 1
- Mannose Metabolism: 1, 1
- Chitin and N-acetylglucosamine utilization: 1, 1
- Hexitol degradation: 1, 1
- Calvin-Benson cycle: 1, 1
- Serine-glyoxylate cycle: 1, 1
- Propanediol utilization: 1, 1
- Formate dehydrogenase: 1, 3
- tRNA processing: 1, 7
- Succinate dehydrogenase: 1, 4
- dTDP-rhamnose synthesis: 1, 1
- Glu-tRNA(Gln) transamidation: 1, 1
- Glycolate, glyoxylate interconversions: 1, 1
- Glyoxylate bypass: 1, 1
- Entner-Doudoroff Pathway: 1, 1
- Chorismate Synthesis: 1, 2
- tRNA modification Archaea Henri: 1, 1
- Heme and Siroheme Biosynthesis: 1, 1
- Inorganic Sulfur Assimilation: 1, 1
- Transport of Nickel and Cobalt: 1, 7

Biomass reaction Biomass: 34.7965 H2O + 40.1701 ATP + 0.00485437 NAD + 0.00485437 NADP + 0.00485437 CoA + 0.00485437 FAD + 0.00485437 Pyridoxal phosphate + 0.00485437 S-Adenosyl-L-methionine + 0.256013 L-Glutamate + 0.00485437 Mn2+ + 0.595803 Glycine + 0.00485437 Zn2+ + 0.500058 L-Alanine + 0.209101 GTP + 0.333546 L-Lysine + 0.234679 L-Aspartate + 0.00485437 GSH + 0.00485437 Sulfate + 0.288275 L-Arginine + 0.129877 CTP + 0.256013 L-Glutamine + 0.209702 L-Serine + 0.00485437 TPP + 0.00485437 Cu2+ + 0.149341 L-Methionine + 0.140267 UTP + 0.00485437 Ca2+ + 0.0551573 L-Tryptophan + 0.180562 L-Phenylalanine + 0.134251 L-Tyrosine + 0.0889802 L-Cysteine + 0.00485437 Tetrahydrofolate + 0.00485437 Cl- + 0.438657 L-Leucine + 0.0145327 dATP + 0.00485437 Putrescine + 0.0926226 L-Histidine + 0.215426 L-Proline + 0.234679 L-Asparagine + 0.00485437 Co2+ + 0.411598 L-Valine + 0.246647 L-Threonine + 0.00485437 10-Formyltetrahydrofolate + 0.00485437 K+ + 0.00485437 Riboflavin + 0.00896317 dGTP + 0.00485437 Mg_Mg + 0.00485437 Spermidine + 0.282551 L-Isoleucine + 0.00485437 5-Methyltetrahydrofolate + 0.00896317 dCTP + 0.0145327 TTP + 0.0290879 Bactoprenyl diphosphate + 0.00485437 Fe2+ + 0.00485437 fe3 + 0.00485437 ACP + 0.00485437 2-Demethylmenaquinone 8 + 0.0290879 core oligosaccharide lipid A + 0.020852 phosphatidylethanolamine dioctadecanoyl + 0.020852 Phosphatidylglycerol dioctadecanoyl + 0.0290879 Peptidoglycan polymer (n subunits) + 0.020852 Diisoheptadecanoylphosphatidylethanolamine + 0.020852 Dianteisoheptadecanoylphosphatidylethanolamine + 0.020852 Diisoheptadecanoylphosphatidylglycerol + 0.020852 Dianteisoheptadecanoylphosphatidylglycerol + Protein biosynthesis + DNA replication + RNA transcription => 40 ADP + 39.9951 Phosphate + 0.602391 PPi + 40 H+ + Biomass + 0.00485437 apo-ACP + 0.0290879 Peptidoglycan polymer (n-1 subunits)